Cardiolipin Biosynthesis CL(14:1(9Z)/14:1(11Z)/15:1(9Z)/27:0) (SMP0009546, PW010404)

Organism: Saccharomyces cerevisiae
Category: Metabolite Pathway / Metabolic

Reactions
1. Hydrogen Ion + Glycerone phosphate + NADPH => NADP + Glycerol 3-phosphate
2. (2E)-Hexadecenoyl-CoA + Glycerol 3-phosphate => Coenzyme A + 1-palmitoylglycerol 3-phosphate; catalysed by Glycerol-3-phosphate O-acyltransferase (GPT2, SCT1)
3. Palmityl-CoA + 1-palmitoylglycerol 3-phosphate => Coenzyme A + PA(14:1(9Z)/14:1(11Z)); catalysed by oleoyl-CoA: lysophosphatidate acyltransferase (LOA1, ALE1, TGL4, SLC1, TGL5)
4. Transport: PA(14:1(9Z)/14:1(11Z)) [Endoplasmic Reticulum] => PA(14:1(9Z)/14:1(11Z)) [Mitochondrial Outer Membrane]; transporter: ERMES COMPLEX (MMM1, MDM12, MDM10, MDM34)
5. Transport: PA(14:1(9Z)/14:1(11Z)) [Mitochondrial Outer Membrane] => PA(14:1(9Z)/14:1(11Z)) [Inner Membrane]; transporter: Ups1/Mdm35p heterodimer (UPS1, MDM35)
6. Cytidine triphosphate + Hydrogen Ion + PA(14:1(9Z)/14:1(11Z)) => CDP-DG(14:1(9Z)/14:1(11Z)) + Pyrophosphate; catalysed by Phosphatidate cytidylyltransferase (CDS1, TAM41); EC 2.7.7.41
7. CDP-DG(14:1(9Z)/14:1(11Z)) + Glycerol 3-phosphate => Cytidine monophosphate + PGP(16:0/16:0) + Hydrogen Ion; catalysed by CDP-diacylglycerol--glycerol-3-phosphate 3-phosphatidyltransferase (PGS1); EC 2.7.8.5
8. Water + PGP(16:0/16:0) => PG(16:0/16:0) + Phosphate; catalysed by Phosphatidylglycerophosphatase GEP4, mitochondrial (GEP4); EC 3.1.3.27
9. PG(16:0/16:0) + CDP-DG(15:1(9Z)/27:0) => Cytidine monophosphate + Hydrogen Ion + CL(14:1(9Z)/14:1(11Z)/15:1(9Z)/27:0); catalysed by Cardiolipin synthase (CMP-forming) (CRD1); EC 2.7.8.41
10. CL(14:1(9Z)/14:1(11Z)/15:1(9Z)/27:0) => CL(14:1(9Z)/14:1(11Z)/15:1(9Z)/27:0) (the change is not specified)
11. CL(14:1(9Z)/14:1(11Z)/15:1(9Z)/27:0) => 1-MLCL(0:0/16:0/16:0/16:0); catalysed by lipase Cldp1 (CENPK1137D_3078)
12. 1-MLCL(0:0/16:0/16:0/16:0) => 2-MLCL(16:0/16:0/16:0/0:0)
13. 2-MLCL(16:0/16:0/16:0/0:0) => 2-MLCL(16:0/16:0/16:0/0:0) (the change is not specified)
14. 2-MLCL(16:0/16:0/16:0/0:0) => CL(14:1(9Z)/14:1(11Z)/15:1(9Z)/27:0); catalysed by transacylase Taz1p (CENPK1137D_1833)

Proteins
Glycerol-3-phosphate O-acyltransferase 2 (GPT2, P36148); Glycerol-3-phosphate O-acyltransferase 1 (SCT1, P32784); acyl-CoA:lyso-phospholipid acyltransferase (ALE1, Q08548); Probable 1-acyl-sn-glycerol-3-phosphate acyltransferase (SLC1, P33333); Lipase 4 (TGL4, P36165); Lysophosphatidic acid:oleoyl-CoA acyltransferase 1 (LOA1, Q06508); Lipase 5 (TGL5, Q12043); CDP-diacylglycerol--glycerol-3-phosphate 3-phosphatidyltransferase (PGS1, P25578); Phosphatidate cytidylyltransferase, mitochondrial (TAM41, P53230); Phosphatidylglycerophosphatase GEP4, mitochondrial (GEP4, P38812); Protein UPS1, mitochondrial (UPS1, Q05776); Mitochondrial distribution and morphology protein 34 (MDM34, P53083); Phosphatidate cytidylyltransferase (CDS1, P38221); Mitochondrial distribution and morphology protein 35 (MDM35, O60200); Maintenance of mitochondrial morphology protein 1 (MMM1, P41800); Mitochondrial distribution and morphology protein 10 (MDM10, P18409); Mitochondrial distribution and morphology protein 12 (MDM12, Q92328); Cardiolipin synthase (CMP-forming) (CRD1, Q07560); lipase Cldp1 (CENPK1137D_3078, N1P9W4); transacylase Taz1p (CENPK1137D_1833, N1NWI7)

Metabolites
(2E)-Hexadecenoyl-CoA; 1-MLCL(0:0/16:0/16:0/16:0); 1-palmitoylglycerol 3-phosphate; 2-MLCL(16:0/16:0/16:0/0:0); CDP-DG(14:1(9Z)/14:1(11Z)); CDP-DG(15:1(9Z)/27:0); CL(14:1(9Z)/14:1(11Z)/15:1(9Z)/27:0); Coenzyme A; Cytidine monophosphate; Cytidine triphosphate; Glycerol 3-phosphate; Glycerone phosphate; Hydrogen Ion; NADP; NADPH; PA(14:1(9Z)/14:1(11Z)); PG(16:0/16:0); PGP(16:0/16:0); Palmityl-CoA; Phosphate; Pyrophosphate; Water

Summary
The biosynthesis of cardiolipin (CL) begins in the endoplasmic reticulum. Glycerone phosphate interacts with an NADPH resulting in the release of NADP and glycerol 3-phosphate. Glycerol 3-phosphate reacts with glycerol-3-phosphate O-acyltransferase resulting in the release of 1-acyl-sn-glycerol 3-phosphate (lysophosphatidic acid or LysoPA). The resulting compound reacts with an acyl-CoA via lysophosphatidate acyltransferase, resulting in the release of a phosphatidic acid (PA or 1,2-diacyl-sn-glycerol 3-phosphate). Phosphatidic acid is transported to the mitochondrial outer membrane. Once in, it gets transported into the mitochondrial inner membrane. The phosphatidic acid reacts with cytidine triphosphate through a phosphatidate cytidyltransferase resulting in the release of a CDP-diacylglycerol (CDP-DG). The resulting compound reacts with a glycerol 3-phosphate through a CDP-diacylglycerol-glycerol-3-phosphate 3-phosphatidyltransferase resulting in the release of cytidine monophosphate and phosphatidylglycerophosphate (PGP). PGP reacts with phosphatidylglycerophosphatase GEP4 resulting in the release of phosphatidylglycerol (PG). PG reacts with a CDP-DG through a cardiolipin synthase resulting in the release of CL and cytidine monophosphate. Cardiolipin remodelling begins with the removal of an acyl chain to form 1-monolysocardiolipin (1-MLCL) via the lipase Cld1p. This is followed by the enzyme Taz1p transferring an acyl chain from a phospholipid (e.g. phosphatidylcholine) to reform cardiolipin.

References
PMID 8196651, PMID 7961476, PMID 15210723, PMID 7476212, PMID 8789261, PMID 9169874, PMID 11544256, PMID 8196765, PMID 24374639, PMID 7608137, PMID 1332308, PMID 8972579, PMID 8203164